lipoate salvage I in an organism or community that the file does not name
Subsystem of output (mishakula-group/BioEMMA_article), a genome-scale metabolic model of an organism or community that the file does not name. It holds 3 reactions and 1 gene.

1. ATP:lipoate adenylyltransferase (rxn07584_c0), EC 6.3.1.20
   ATP + Lipoate => PPi + Lipoyl-AMP  (cytosol)
   Genes: BJKHBEAE_02293

2. rxn07585 (rxn07585_c0), EC 6.3.1.20
   Apoprotein + Lipoyl-AMP => 2 H+ + AMP + Protein N6-(lipoyl)lysine  (cytosol)
   Genes: BJKHBEAE_02293

3. ATP:lipoate adenylyltransferase (rxn15699_c0), EC 6.3.1.20
   ATP + (R)-Lipoic acid => PPi + Lipoyl-AMP  (cytosol)
   Genes: BJKHBEAE_02293